MGYG000315127.gff (ParkinsonLab/ChickenGIT_modeling): 3-chlorocatechol degradation II (ortho)
Organism: an organism or community that the file does not name
3 reactions and 1 gene.

reaction | equation | compartment | EC | gene rule | PMID
3-oxoadipate:NAD+ oxidoreductase | H+ + NADH + Maleylacetate -> NAD + 3-Oxoadipate | cytosol | 1.3.1.32 | MGYG000315127_13_36934_38349 | -
3-oxoadipate:NADP+ oxidoreductase | H+ + NADPH + Maleylacetate -> NADP + 3-Oxoadipate | cytosol | 1.3.1.32 | MGYG000315127_13_36934_38349 | -
maleylacetate reductase | H+ + NADH + 5-Methylmaleylacetate -> NAD + 2-Methyl-3-oxoadipate | cytosol | 1.3.1.32 | MGYG000315127_13_36934_38349 | -